Microcystis_aeruginosa_PCC_9808_net_KBase_model (jackmeersman/ComputationalBiologyResearch): Lysine degradation
Organism: Microcystis aeruginosa PCC 9808
3 reactions and 3 genes.
The model file names no subsystems; reactions are grouped by the subsystem or pathway that their identifiers have in BiGG, VMH, KEGG or MetaCyc, so a group may be only a fragment of its pathway.

1. 6-Amino-2-oxohexanoate cyclation
   2-Oxo-6-aminocaproate → H2O + H+ + delta1-Piperideine-2-carboxylate  (cytosol_0)
   Genes: unknown gene

2. Butanoyl-CoA:(acceptor) 2,3-oxidoreductase, EC 1.3.1.44, 1.3.8.1
   NADH + H+ + Crotonyl-CoA → NAD + Butyryl-CoA  (cytosol_0)
   Genes: kb|g.24955.CDS.1829 or kb|g.24955.CDS.3725

3. N2 D 1 carboxylethyl L lysine NADP oxidoreductase L lysine forming, EC 1.5.1.16
   H2O + NADP + Lysopine ⇌ NADPH + Pyruvate + L-Lysine + H+  (cytosol_0)
   Genes: kb|g.24955.CDS.2071

Genes: kb|g.24955.CDS.1829, kb|g.24955.CDS.3725, kb|g.24955.CDS.2071